fatty acid degradation in an organism or community that the file does not name
Subsystem of ELEG2014-04.16 (LewisLabUCSD/celegans_reconciliation), a genome-scale metabolic model of an organism or community that the file does not name. It holds 135 reactions and 45 genes.

1. RXN909_122_c, EC 6.2.1.3
   ATP + hexanoate + CoA => AMP + hexanoyl-CoA + diphosphate + H+  (cytosol)
   Genes: (acs-17) or (acs-2) or (acs-16) or (F47G6.2) or (acs-15) or (acs-18) or (R09E10.4) or (acs-3) or (acs-13) or (acs-14)
   Evidence: PMID 12529643

2. Hexanoyl-CoA:(acceptor) 2,3-oxidoreductase, EC 1.3.3.6
   hexanoyl-CoA + FAD + H+ => trans-Hex-2-enoyl-CoA + FADH2  (cytosol)
   Genes: (F59F4.1) or (F58F9.7) or (F25C8.1) or (F08A8.4) or (F08A8.3) or (F08A8.2) or (acox-1) or (C48B4.1)

3. carnitine O-hexanoyltransferase, EC 2.3.1.137
   hexanoyl-CoA + L-carnitine <=> CoA + L-Hexanoylcarnitine  (cytosol)
   Genes: T20B3.1

4. RXN909_98_c, EC 1.3.99.3
   hexanoyl-CoA + FAD + H+ => trans-Hex-2-enoyl-CoA + FADH2  (cytosol)
   Genes: (K09H11.1) or (acdh-8)

5. cerotoyl-CoA synthase, EC 6.2.1.3
   cerotate + ATP + CoA => cerotoyl-CoA + diphosphate + AMP + H+  (cytosol)
   Genes: (acs-20) or (acs-14) or (acs-13) or (acs-3) or (R09E10.4) or (acs-18) or (acs-15) or (acs-16) or (acs-2) or (acs-17) or (F47G6.2)
   Evidence: PMID 20111596, 12529643

6. RXN909_223_c, EC 2.3.1.21
   cerotoyl-CoA + L-carnitine <=> cerotoylcarnitine + CoA  (cytosol)
   Genes: (cpt-2) or (cpt-1)

7. cerotoyl-CoA dehydrogenase, EC 1.3.99.3
   cerotoyl-CoA + H+ + FAD => FADH2 + trans-hexacos-2-enoyl-CoA  (cytosol)
   Genes: (K09H11.1) or (acdh-8)

8. enoyl-CoA hydratase, EC 4.2.1.17
   trans-hexacos-2-enoyl-CoA + H2O => (S)-3-hydroxyhexacosanoyl-CoA  (cytosol)
   Genes: (ech-3) or (ech-5) or (ech-7) or (T08B2.7) or (ech-1) or (ech-6)

9. (S)-3-hydroxyacyl-CoA dehydrogenase, EC 1.1.1.35
   (S)-3-hydroxyhexacosanoyl-CoA + NAD+ => 3-oxohexacosanoyl-CoA + H+ + NADH  (cytosol)
   Genes: (B0272.3) or (ech-8) or (ech-9) or (F54C8.1) or (hacd-1)

10. acetyl-CoA acyltransferase, EC 2.3.1.16
   3-oxohexacosanoyl-CoA + CoA => tetracosanoyl-CoA + acetyl-CoA  (cytosol)
   Genes: F53A2.7

11. carnitine O-acetyltransferase, EC 2.3.1.7
   acetyl-CoA + L-carnitine <=> CoA + O-acetylcarnitine  (cytosol)
   Genes: B0395.3

12. butanoyl-CoA:acetyl-CoA C-butanoyltransferase, EC 2.3.1.9
   acetyl-CoA + butyryl-CoA <=> CoA + ketohexanoyl-CoA  (cytosol)
   Genes: (kat-1) or (T02G5.7) or (T02G5.4) or (F53A2.7)
   Evidence: PMID 18050505, 15996007, 18522834

13. (S)-hydroxyhexanoyl-CoA:NAD+ oxidoreductase, EC 1.1.1.211
   3-hydroxyhexanoyl-CoA + NAD+ <=> ketohexanoyl-CoA + NADH + H+  (cytosol)
   Genes: (T08B2.7) or (ech-1)

14. acyl-CoA dehydrogenase, EC 1.3.99.3
   tetracosanoyl-CoA + H+ + FAD => FADH2 + trans-tetracos-2-enoyl-CoA  (cytosol)
   Genes: (K09H11.1) or (acdh-8)

15. enoyl-CoA hydratase, EC 4.2.1.17
   trans-tetracos-2-enoyl-CoA + H2O => 3-hydroxytetracosanoyl-CoA  (cytosol)
   Genes: (ech-3) or (ech-5) or (ech-7) or (T08B2.7) or (ech-1) or (ech-6)

16. 3-hydroxyacyl-CoA dehydrogenase, EC 1.1.1.35
   3-hydroxytetracosanoyl-CoA + NAD+ => 3-oxotetracosanoyl-CoA + NADH + H+  (cytosol)
   Genes: (B0272.3) or (ech-8) or (ech-9) or (F54C8.1) or (hacd-1)

17. acetyl-CoA acyltransferase, EC 2.3.1.16
   3-oxotetracosanoyl-CoA + CoA => docosanoyl-CoA + acetyl-CoA  (cytosol)
   Genes: F53A2.7

18. RXN909_225_c, EC 2.3.1.21
   docosanoyl-CoA + L-carnitine <=> docosanoylcarnitine + CoA  (cytosol)
   Genes: (cpt-2) or (cpt-1)

19. Docosanoyl-CoA dehydrogenase, EC 1.3.99.3
   docosanoyl-CoA + FAD + H+ => FADH2 + trans-2-docos-enoyl-CoA  (cytosol)
   Genes: (K09H11.1) or (acdh-8)

20. enoyl-CoA hydratase, EC 4.2.1.17
   trans-2-docos-enoyl-CoA + H2O => 3-hydroxydocosanoyl-CoA  (cytosol)
   Genes: (ech-3) or (ech-5) or (ech-7) or (T08B2.7) or (ech-1) or (ech-6)

21. 3-hydroxyacyl-CoA dehydrogenase, EC 1.1.1.35
   3-hydroxydocosanoyl-CoA + NAD+ => 3-oxo-behenyl-CoA + NADH + H+  (cytosol)
   Genes: (B0272.3) or (ech-8) or (ech-9) or (F54C8.1) or (hacd-1)

22. acetyl-CoA acyltransferase, EC 2.3.1.16
   3-oxo-behenyl-CoA + CoA => arachidoyl-CoA + acetyl-CoA  (cytosol)
   Genes: F53A2.7

23. RXN909_170_c, EC 1.3.99.3
   arachidoyl-CoA + FAD + H+ => FADH2 + trans-eicos-2-enoyl-CoA  (cytosol)
   Genes: (K09H11.1) or (acdh-8)

24. enoyl-CoA hydratase, EC 4.2.1.17
   trans-eicos-2-enoyl-CoA + H2O => 3-hydroxyicosanoyl-CoA  (cytosol)
   Genes: (T08B2.7) or (ech-6) or (ech-7) or (ech-5) or (ech-3) or (ech-1)

25. 3-hydroxyacyl-CoA dehydrogenase, EC 1.1.1.35
   3-hydroxyicosanoyl-CoA + NAD+ => NADH + H+ + 3-oxoicosanoyl-CoA  (cytosol)
   Genes: (hacd-1) or (B0272.3) or (F54C8.1) or (ech-9) or (ech-8)

26. acetyl-CoA acyltransferase, EC 2.3.1.16
   3-oxoicosanoyl-CoA + CoA => stearoyl-CoA + acetyl-CoA  (cytosol)
   Genes: F53A2.7

27. Stearoyl-CoA Carnitine transferase, EC 2.3.1.21
   stearoyl-CoA + L-carnitine => octadecanoylcarnitine + CoA  (cytosol)
   Genes: (cpt-2) or (cpt-1)

28. steroyl-CoA oxidase, EC 1.3.3.6
   stearoyl-CoA + FAD + H+ => trans-2,3-stearoyl-CoA + FADH2  (cytosol)
   Genes: (C48B4.1) or (F08A8.2) or (F08A8.3) or (F08A8.4) or (F25C8.1) or (F58F9.7) or (F59F4.1) or (acox-1)

29. (S)-3-Hydroxyoctadecanoyl-CoA hydro-lyase, EC 4.2.1.17
   trans-2,3-stearoyl-CoA + H2O => (S)-3-hydroxy-stearoyl-CoA  (cytosol)
   Genes: (ech-6) or (ech-3) or (ech-5) or (ech-7) or (T08B2.7) or (ech-1)

30. (S)-3-Hydroxyoctadecanoyl-CoA:NAD+ oxidoreductase, EC 1.1.1.35
   (S)-3-hydroxy-stearoyl-CoA + NAD+ => 3-oxo-stearoyl-CoA + H+ + NADH  (cytosol)
   Genes: (B0272.3) or (ech-8) or (ech-9) or (F54C8.1) or (hacd-1)

31. palmitoyl-CoA:acetylCoA C-palmitoyltransferase, EC 2.3.1.16
   3-oxo-stearoyl-CoA + CoA => palmitoyl-CoA + acetyl-CoA  (cytosol)
   Genes: F53A2.7

32. Palmitoyl-CoA:oxygen 2-oxidoreductase, EC 1.3.99.3
   palmitoyl-CoA + FAD + H+ <=> trans-hexadec-2-enoyl-CoA + FADH2  (cytosol)
   Genes: (K09H11.1) or (acdh-8)

33. Palmitoyl-CoA:oxygen 2-oxidoreductase, EC 1.3.3.6
   trans-hexadec-2-enoyl-CoA + FADH2 <=> palmitoyl-CoA + FAD + H+  (cytosol)
   Genes: (F59F4.1) or (F58F9.7) or (F25C8.1) or (F08A8.4) or (F08A8.3) or (F08A8.2) or (acox-1) or (C48B4.1)

34. Palmitoyl-CoA:L-carnitine O-palmitoyltransferase, EC 2.3.1.21
   palmitoyl-CoA + L-carnitine <=> CoA + L-Palmitoylcarnitine  (cytosol)
   Genes: (cpt-2) or (cpt-1)

35. (S)-3-Hydroxyoctadecanoyl-CoA:NAD+ oxidoreductase, EC 1.1.1.211
   (S)-3-hydroxy-stearoyl-CoA + NAD+ => 3-oxo-stearoyl-CoA + NADH + H+  (cytosol)
   Genes: (ech-1) or (T08B2.7)

36. stearoyl-CoA oxidase, EC 1.3.99.3
   stearoyl-CoA + FAD + H+ => trans-2,3-stearoyl-CoA + FADH2  (cytosol)
   Genes: (K09H11.1) or (acdh-8)

37. RXN909_226_c, EC 2.3.1.21
   arachidoyl-CoA + L-carnitine <=> arachidoylcarnitine + CoA  (cytosol)
   Genes: (cpt-2) or (cpt-1)

38. RXN909_224_c, EC 2.3.1.21
   tetracosanoyl-CoA + L-carnitine <=> tetracosanoylcarnitine + CoA  (cytosol)
   Genes: (cpt-2) or (cpt-1)

39. RXN909_122_m, EC 6.2.1.3
   ATP + hexanoate + CoA => AMP + hexanoyl-CoA + diphosphate + H+  (mitochondrion)
   Genes: (acs-2) or (acs-15) or (acs-18) or (R09E10.4)
   Evidence: PMID 12529643

40. Hexanoyl-CoA:(acceptor) 2,3-oxidoreductase, EC 1.3.3.6
   hexanoyl-CoA + FAD + H+ => trans-Hex-2-enoyl-CoA + FADH2  (mitochondrion)
   Genes: (F08A8.4) or (acox-1)

41. carnitine O-hexanoyltransferase, EC 2.3.1.137
   hexanoyl-CoA + L-carnitine <=> CoA + L-Hexanoylcarnitine  (mitochondrion)
   Genes: T20B3.1

42. RXN909_98_m, EC 1.3.99.3
   hexanoyl-CoA + FAD + H+ => trans-Hex-2-enoyl-CoA + FADH2  (mitochondrion)
   Genes: (acdh-3) or (acdh-7) or (acdh-10) or (acdh-8)

43. cerotoyl-CoA synthase, EC 6.2.1.3
   cerotate + ATP + CoA => cerotoyl-CoA + diphosphate + AMP + H+  (mitochondrion)
   Genes: (acs-20) or (R09E10.4) or (acs-18) or (acs-15) or (acs-2)
   Evidence: PMID 20111596, 12529643

44. RXN909_223_m, EC 2.3.1.21
   cerotoyl-CoA + L-carnitine <=> cerotoylcarnitine + CoA  (mitochondrion)
   Genes: cpt-1

45. cerotoyl-CoA dehydrogenase, EC 1.3.99.3
   cerotoyl-CoA + H+ + FAD => FADH2 + trans-hexacos-2-enoyl-CoA  (mitochondrion)
   Genes: (acdh-7) or (acdh-8) or (acdh-10)

46. enoyl-CoA hydratase, EC 4.2.1.17
   trans-hexacos-2-enoyl-CoA + H2O => (S)-3-hydroxyhexacosanoyl-CoA  (mitochondrion)
   Genes: (ech-3) or (ech-5) or (ech-7) or (ech-1) or (ech-6)

47. (S)-3-hydroxyacyl-CoA dehydrogenase, EC 1.1.1.35
   (S)-3-hydroxyhexacosanoyl-CoA + NAD+ => 3-oxohexacosanoyl-CoA + H+ + NADH  (mitochondrion)
   Genes: (B0272.3) or (ech-9) or (F54C8.1)

48. acetyl-CoA acyltransferase, EC 2.3.1.16
   3-oxohexacosanoyl-CoA + CoA => tetracosanoyl-CoA + acetyl-CoA  (mitochondrion)
   Genes: (B0303.3) or (F53A2.7)

49. carnitine O-acetyltransferase, EC 2.3.1.7
   acetyl-CoA + L-carnitine <=> CoA + O-acetylcarnitine  (mitochondrion)
   Genes: B0395.3

50. butanoyl-CoA:acetyl-CoA C-butanoyltransferase, EC 2.3.1.9
   acetyl-CoA + butyryl-CoA <=> CoA + ketohexanoyl-CoA  (mitochondrion)
   Genes: (kat-1) or (F53A2.7)
   Evidence: PMID 18050505, 15996007, 18522834

51. (S)-hydroxyhexanoyl-CoA:NAD+ oxidoreductase, EC 1.1.1.211
   3-hydroxyhexanoyl-CoA + NAD+ <=> ketohexanoyl-CoA + NADH + H+  (mitochondrion)
   Genes: ech-1

52. RXN909_224_m, EC 2.3.1.21
   tetracosanoyl-CoA + L-carnitine <=> tetracosanoylcarnitine + CoA  (mitochondrion)
   Genes: cpt-1

53. acyl-CoA dehydrogenase, EC 1.3.99.3
   tetracosanoyl-CoA + H+ + FAD => FADH2 + trans-tetracos-2-enoyl-CoA  (mitochondrion)
   Genes: (acdh-7) or (acdh-8) or (acdh-10)

54. enoyl-CoA hydratase, EC 4.2.1.17
   trans-tetracos-2-enoyl-CoA + H2O => 3-hydroxytetracosanoyl-CoA  (mitochondrion)
   Genes: (ech-3) or (ech-5) or (ech-7) or (ech-1) or (ech-6)

55. 3-hydroxyacyl-CoA dehydrogenase, EC 1.1.1.35
   3-hydroxytetracosanoyl-CoA + NAD+ => 3-oxotetracosanoyl-CoA + NADH + H+  (mitochondrion)
   Genes: (B0272.3) or (ech-9) or (F54C8.1)

56. acetyl-CoA acyltransferase, EC 2.3.1.16
   3-oxotetracosanoyl-CoA + CoA => docosanoyl-CoA + acetyl-CoA  (mitochondrion)
   Genes: (B0303.3) or (F53A2.7)

57. RXN909_225_m, EC 2.3.1.21
   docosanoyl-CoA + L-carnitine <=> docosanoylcarnitine + CoA  (mitochondrion)
   Genes: cpt-1

58. Docosanoyl-CoA dehydrogenase, EC 1.3.99.3
   docosanoyl-CoA + FAD + H+ => FADH2 + trans-2-docos-enoyl-CoA  (mitochondrion)
   Genes: (acdh-7) or (acdh-8) or (acdh-10)

59. enoyl-CoA hydratase, EC 4.2.1.17
   trans-2-docos-enoyl-CoA + H2O => 3-hydroxydocosanoyl-CoA  (mitochondrion)
   Genes: (ech-3) or (ech-5) or (ech-7) or (ech-1) or (ech-6)

60. 3-hydroxyacyl-CoA dehydrogenase, EC 1.1.1.35
   3-hydroxydocosanoyl-CoA + NAD+ => 3-oxo-behenyl-CoA + NADH + H+  (mitochondrion)
   Genes: (B0272.3) or (ech-9) or (F54C8.1)

61. acetyl-CoA acyltransferase, EC 2.3.1.16
   3-oxo-behenyl-CoA + CoA => arachidoyl-CoA + acetyl-CoA  (mitochondrion)
   Genes: (B0303.3) or (F53A2.7)

62. RXN909_170_m, EC 1.3.99.3
   arachidoyl-CoA + FAD + H+ => FADH2 + trans-eicos-2-enoyl-CoA  (mitochondrion)
   Genes: (acdh-7) or (acdh-8) or (acdh-10)

63. enoyl-CoA hydratase, EC 4.2.1.17
   trans-eicos-2-enoyl-CoA + H2O => 3-hydroxyicosanoyl-CoA  (mitochondrion)
   Genes: (ech-6) or (ech-7) or (ech-5) or (ech-3) or (ech-1)

64. 3-hydroxyacyl-CoA dehydrogenase, EC 1.1.1.35
   3-hydroxyicosanoyl-CoA + NAD+ => NADH + H+ + 3-oxoicosanoyl-CoA  (mitochondrion)
   Genes: (B0272.3) or (F54C8.1) or (ech-9)

65. acetyl-CoA acyltransferase, EC 2.3.1.16
   3-oxoicosanoyl-CoA + CoA => stearoyl-CoA + acetyl-CoA  (mitochondrion)
   Genes: (B0303.3) or (F53A2.7)

66. Stearoyl-CoA Carnitine transferase, EC 2.3.1.21
   stearoyl-CoA + L-carnitine => octadecanoylcarnitine + CoA  (mitochondrion)
   Genes: cpt-1

67. steroyl-CoA oxidase, EC 1.3.3.6
   stearoyl-CoA + FAD + H+ => trans-2,3-stearoyl-CoA + FADH2  (mitochondrion)
   Genes: (F08A8.4) or (acox-1)

68. (S)-3-Hydroxyoctadecanoyl-CoA hydro-lyase, EC 4.2.1.17
   trans-2,3-stearoyl-CoA + H2O => (S)-3-hydroxy-stearoyl-CoA  (mitochondrion)
   Genes: (ech-6) or (ech-3) or (ech-5) or (ech-7) or (ech-1)

69. (S)-3-Hydroxyoctadecanoyl-CoA:NAD+ oxidoreductase, EC 1.1.1.35
   (S)-3-hydroxy-stearoyl-CoA + NAD+ => 3-oxo-stearoyl-CoA + H+ + NADH  (mitochondrion)
   Genes: (B0272.3) or (ech-9) or (F54C8.1)

70. palmitoyl-CoA:acetylCoA C-palmitoyltransferase, EC 2.3.1.16
   3-oxo-stearoyl-CoA + CoA => palmitoyl-CoA + acetyl-CoA  (mitochondrion)
   Genes: (B0303.3) or (F53A2.7)

71. Palmitoyl-CoA:oxygen 2-oxidoreductase, EC 1.3.99.3
   palmitoyl-CoA + FAD + H+ <=> trans-hexadec-2-enoyl-CoA + FADH2  (mitochondrion)
   Genes: (acdh-7) or (acdh-10) or (acdh-8)

72. Palmitoyl-CoA:oxygen 2-oxidoreductase, EC 1.3.3.6
   trans-hexadec-2-enoyl-CoA + FADH2 <=> palmitoyl-CoA + FAD + H+  (mitochondrion)
   Genes: (F08A8.4) or (acox-1)

73. Palmitoyl-CoA:L-carnitine O-palmitoyltransferase, EC 2.3.1.21
   palmitoyl-CoA + L-carnitine <=> CoA + L-Palmitoylcarnitine  (mitochondrion)
   Genes: cpt-1

74. (S)-3-Hydroxyoctadecanoyl-CoA:NAD+ oxidoreductase, EC 1.1.1.211
   (S)-3-hydroxy-stearoyl-CoA + NAD+ => 3-oxo-stearoyl-CoA + NADH + H+  (mitochondrion)
   Genes: ech-1

75. stearoyl-CoA oxidase, EC 1.3.99.3
   stearoyl-CoA + FAD + H+ => trans-2,3-stearoyl-CoA + FADH2  (mitochondrion)
   Genes: (acdh-10) or (acdh-8) or (acdh-7)

76. RXN909_226_m, EC 2.3.1.21
   arachidoyl-CoA + L-carnitine <=> arachidoylcarnitine + CoA  (mitochondrion)
   Genes: cpt-1

77. arachidoyl-CoA synthase, EC 6.2.1.3
   arachidate + ATP + CoA => diphosphate + AMP + H+ + arachidoyl-CoA  (cytosol)
   Genes: (acs-13) or (acs-14) or (acs-3) or (R09E10.4) or (acs-18) or (acs-15) or (acs-16) or (acs-2) or (acs-17) or (F47G6.2)
   Evidence: PMID 12529643

78. arachidoyl-CoA synthase, EC 6.2.1.3
   arachidate + ATP + CoA => diphosphate + AMP + H+ + arachidoyl-CoA  (mitochondrion)
   Genes: (R09E10.4) or (acs-18) or (acs-15) or (acs-2)
   Evidence: PMID 12529643

79. caprate:CoA-ligase, EC 6.2.1.3
   ATP + caprate + CoA => AMP + decanoyl-CoA + diphosphate + H+  (mitochondrion)
   Genes: (acs-2) or (acs-15) or (acs-18) or (R09E10.4)
   Evidence: PMID 12529643

80. Decanoyl-CoA:(acceptor) 2,3-oxidoreductase, EC 1.3.99.3
   decanoyl-CoA + FAD + H+ => trans-Dec-2-enoyl-CoA + FADH2  (mitochondrion)
   Genes: (acdh-7) or (acdh-10) or (acdh-8)

81. Decanoyl-CoA:(acceptor) 2,3-oxidoreductase, EC 1.3.3.6
   decanoyl-CoA + FAD + H+ => trans-Dec-2-enoyl-CoA + FADH2  (mitochondrion)
   Genes: (F08A8.4) or (acox-1)

82. decanoyl CoA carnitine transferase, EC 2.3.1.21
   decanoyl-CoA + L-carnitine <=> decanoylcarnitine + CoA  (mitochondrion)
   Genes: cpt-1

83. caprate:CoA-ligase, EC 6.2.1.3
   ATP + caprate + CoA => AMP + decanoyl-CoA + diphosphate + H+  (cytosol)
   Genes: (acs-17) or (acs-2) or (acs-16) or (F47G6.2) or (acs-15) or (acs-18) or (R09E10.4) or (acs-3) or (acs-13) or (acs-14)
   Evidence: PMID 12529643

84. Decanoyl-CoA:(acceptor) 2,3-oxidoreductase, EC 1.3.99.3
   decanoyl-CoA + FAD + H+ => trans-Dec-2-enoyl-CoA + FADH2  (cytosol)
   Genes: (K09H11.1) or (acdh-8)

85. Decanoyl-CoA:(acceptor) 2,3-oxidoreductase, EC 1.3.3.6
   decanoyl-CoA + FAD + H+ => trans-Dec-2-enoyl-CoA + FADH2  (cytosol)
   Genes: (F59F4.1) or (F58F9.7) or (F25C8.1) or (F08A8.4) or (F08A8.3) or (F08A8.2) or (acox-1) or (C48B4.1)

86. decanoyl CoA carnitine transferase, EC 2.3.1.21
   decanoyl-CoA + L-carnitine <=> decanoylcarnitine + CoA  (cytosol)
   Genes: (cpt-2) or (cpt-1)

87. RXN909_95_m, EC 1.1.1.211
   (S)-3-hydroxyoctanoyl-CoA + NAD+ <=> 3-oxooctanoyl-CoA + NADH + H+  (mitochondrion)
   Genes: ech-1

88. RXN909_95_c, EC 1.1.1.211
   (S)-3-hydroxyoctanoyl-CoA + NAD+ <=> 3-oxooctanoyl-CoA + NADH + H+  (cytosol)
   Genes: (T08B2.7) or (ech-1)

89. laurate:CoA-ligase, EC 6.2.1.3
   ATP + laurate + CoA => AMP + lauroyl-CoA + diphosphate + H+  (cytosol)
   Genes: (acs-17) or (acs-2) or (acs-16) or (F47G6.2) or (acs-15) or (acs-18) or (R09E10.4) or (acs-3) or (acs-13) or (acs-14)
   Evidence: PMID 12529643

90. RXN909_133_c, EC 2.3.1.21
   lauroyl-CoA + L-carnitine <=> CoA + lauroylcarnitine  (cytosol)
   Genes: (cpt-2) or (cpt-1)

91. RXN909_82_c, EC 1.3.99.3
   lauroyl-CoA + FAD + H+ => 2-trans-dodecenoyl-CoA + FADH2  (cytosol)
   Genes: (K09H11.1) or (acdh-8)

92. Lauroyl-CoA:(acceptor) 2,3-oxidoreductase, EC 1.3.3.6
   lauroyl-CoA + FAD + H+ => 2-trans-dodecenoyl-CoA + FADH2  (cytosol)
   Genes: (F59F4.1) or (F58F9.7) or (F25C8.1) or (F08A8.4) or (F08A8.3) or (F08A8.2) or (acox-1) or (C48B4.1)

93. laurate:CoA-ligase, EC 6.2.1.3
   ATP + laurate + CoA => AMP + lauroyl-CoA + diphosphate + H+  (mitochondrion)
   Genes: (acs-2) or (acs-15) or (acs-18) or (R09E10.4)
   Evidence: PMID 12529643

94. RXN909_133_m, EC 2.3.1.21
   lauroyl-CoA + L-carnitine <=> CoA + lauroylcarnitine  (mitochondrion)
   Genes: cpt-1

95. RXN909_82_m, EC 1.3.99.3
   lauroyl-CoA + FAD + H+ => 2-trans-dodecenoyl-CoA + FADH2  (mitochondrion)
   Genes: (acdh-7) or (acdh-10) or (acdh-8)

96. Lauroyl-CoA:(acceptor) 2,3-oxidoreductase, EC 1.3.3.6
   lauroyl-CoA + FAD + H+ => 2-trans-dodecenoyl-CoA + FADH2  (mitochondrion)
   Genes: (F08A8.4) or (acox-1)

97. (S)-hydroxydecanoyl-CoA:NAD+ oxidoreductase, EC 1.1.1.211
   (S)-3-hydroxydecanoyl-CoA + NAD+ <=> 3-oxodecanoyl-CoA + NADH + H+  (cytosol)
   Genes: (T08B2.7) or (ech-1)

98. (S)-hydroxydecanoyl-CoA:NAD+ oxidoreductase, EC 1.1.1.211
   (S)-3-hydroxydecanoyl-CoA + NAD+ <=> 3-oxodecanoyl-CoA + NADH + H+  (mitochondrion)
   Genes: ech-1

99. stearoyl-CoA synthase, EC 6.2.1.3
   stearate + CoA + ATP => H+ + AMP + stearoyl-CoA + diphosphate  (mitochondrion)
   Genes: (acs-2) or (acs-15) or (acs-18) or (R09E10.4)
   Evidence: PMID 12529643

100. stearoyl-CoA synthase, EC 6.2.1.3
   stearate + CoA + ATP => H+ + AMP + stearoyl-CoA + diphosphate  (cytosol)
   Genes: (F47G6.2) or (acs-17) or (acs-2) or (acs-16) or (acs-15) or (acs-18) or (R09E10.4) or (acs-3) or (acs-13) or (acs-14)
   Evidence: PMID 12529643

101. (S)-3-Hydroxyhexadecanoyl-CoA:NAD+ oxidoreductase, EC 1.1.1.35
   (S)-3-Hydroxyhexadecanoyl-CoA + NAD+ <=> 3-oxo-palmitoyl-CoA + NADH + H+  (cytosol)
   Genes: (hacd-1) or (F54C8.1) or (ech-9) or (ech-8) or (B0272.3)

102. (S)-3-Hydroxyhexadecanoyl-CoA:NAD+ oxidoreductase, EC 1.1.1.35
   (S)-3-Hydroxyhexadecanoyl-CoA + NAD+ <=> 3-oxo-palmitoyl-CoA + NADH + H+  (mitochondrion)
   Genes: (F54C8.1) or (ech-9) or (B0272.3)

103. butyrate:CoA-ligase, EC 6.2.1.3
   ATP + butyrate + CoA => AMP + butyryl-CoA + diphosphate + H+  (cytosol)
   Genes: (acs-17) or (acs-2) or (acs-16) or (F47G6.2) or (acs-15) or (acs-18) or (R09E10.4) or (acs-3) or (acs-13) or (acs-14)
   Evidence: PMID 12529643

104. Butanoyl-CoA:oxygen 2-oxidoreductase, EC 1.3.99.3
   butyryl-CoA + FAD + H+ => FADH2 + crotonyl-CoA  (cytosol)
   Genes: (K09H11.1) or (acdh-8)

105. carnitine butyryl coenzyme A transferase, EC 2.3.1.7
   butyryl-CoA + L-carnitine <=> CoA + O-Butanoylcarnitine  (cytosol)
   Genes: B0395.3

106. Butanoyl-CoA:oxygen 2-oxidoreductase, EC 1.3.3.6
   butyryl-CoA + FAD + H+ => FADH2 + crotonyl-CoA  (cytosol)
   Genes: (F59F4.1) or (F58F9.7) or (F25C8.1) or (F08A8.4) or (F08A8.3) or (F08A8.2) or (acox-1) or (C48B4.1)

107. butyrate:CoA-ligase, EC 6.2.1.3
   ATP + butyrate + CoA => AMP + butyryl-CoA + diphosphate + H+  (mitochondrion)
   Genes: (acs-2) or (acs-15) or (acs-18) or (R09E10.4)
   Evidence: PMID 12529643

108. Butanoyl-CoA:oxygen 2-oxidoreductase, EC 1.3.99.3
   butyryl-CoA + FAD + H+ => FADH2 + crotonyl-CoA  (mitochondrion)
   Genes: (acdh-3) or (acdh-7) or (acdh-10) or (acdh-8)

109. carnitine butyryl coenzyme A transferase, EC 2.3.1.7
   butyryl-CoA + L-carnitine <=> CoA + O-Butanoylcarnitine  (mitochondrion)
   Genes: B0395.3

110. Butanoyl-CoA:oxygen 2-oxidoreductase, EC 1.3.3.6
   butyryl-CoA + FAD + H+ => FADH2 + crotonyl-CoA  (mitochondrion)
   Genes: (F08A8.4) or (acox-1)

111. octanoate:CoA-ligase, EC 6.2.1.3
   ATP + octanoate + CoA => AMP + octanoyl-CoA + diphosphate + H+  (mitochondrion)
   Genes: (acs-2) or (acs-15) or (acs-18) or (R09E10.4)
   Evidence: PMID 12529643

112. carnitine ocanoyl CoA transferase, EC 2.3.1.21
   octanoyl-CoA + L-carnitine => CoA + L-octanoylcarnitine  (mitochondrion)
   Genes: cpt-1

113. carnitine O-octanoyltransferase, EC 2.3.1.137
   octanoyl-CoA + L-carnitine <=> CoA + L-octanoylcarnitine  (mitochondrion)
   Genes: T20B3.1

114. Octanoyl-CoA:oxygen 2-oxidoreductase, EC 1.3.3.6
   octanoyl-CoA + FAD + H+ => trans-Oct-2-enoyl-CoA + FADH2  (mitochondrion)
   Genes: (F08A8.4) or (acox-1)

115. Octanoyl-CoA:oxygen 2-oxidoreductase, EC 1.3.99.3
   octanoyl-CoA + FAD + H+ => trans-Oct-2-enoyl-CoA + FADH2  (mitochondrion)
   Genes: (acdh-7) or (acdh-10) or (acdh-8)

116. octanoate:CoA-ligase, EC 6.2.1.3
   ATP + octanoate + CoA => AMP + octanoyl-CoA + diphosphate + H+  (cytosol)
   Genes: (acs-17) or (acs-2) or (acs-16) or (F47G6.2) or (acs-15) or (acs-18) or (R09E10.4) or (acs-3) or (acs-13) or (acs-14)
   Evidence: PMID 12529643

117. carnitine ocanoyl CoA transferase, EC 2.3.1.21
   octanoyl-CoA + L-carnitine => CoA + L-octanoylcarnitine  (cytosol)
   Genes: (cpt-2) or (cpt-1)

118. carnitine O-octanoyltransferase, EC 2.3.1.137
   octanoyl-CoA + L-carnitine <=> CoA + L-octanoylcarnitine  (cytosol)
   Genes: T20B3.1

119. Octanoyl-CoA:oxygen 2-oxidoreductase, EC 1.3.3.6
   octanoyl-CoA + FAD + H+ => trans-Oct-2-enoyl-CoA + FADH2  (cytosol)
   Genes: (F59F4.1) or (F58F9.7) or (F25C8.1) or (F08A8.4) or (F08A8.3) or (F08A8.2) or (acox-1) or (C48B4.1)

120. Octanoyl-CoA:oxygen 2-oxidoreductase, EC 1.3.99.3
   octanoyl-CoA + FAD + H+ => trans-Oct-2-enoyl-CoA + FADH2  (cytosol)
   Genes: (K09H11.1) or (acdh-8)

121. lignoceroyl-CoA synthase, EC 6.2.1.3
   lignocerate + ATP + CoA => tetracosanoyl-CoA + diphosphate + AMP + H+  (mitochondrion)
   Genes: (acs-20) or (R09E10.4) or (acs-18) or (acs-15) or (acs-2)
   Evidence: PMID 20111596, 12529643

122. Acetoacetate--CoA ligase, EC 6.2.1.16
   CoA + acetoacetate + ATP => H+ + acetoacetyl-CoA + diphosphate + AMP  (cytosol)
   Genes: sur-5

123. lignoceroyl-CoA synthase, EC 6.2.1.3
   lignocerate + ATP + CoA => tetracosanoyl-CoA + diphosphate + AMP + H+  (cytosol)
   Genes: (acs-20) or (acs-14) or (acs-13) or (acs-3) or (R09E10.4) or (acs-18) or (acs-15) or (acs-16) or (acs-2) or (acs-17) or (F47G6.2)
   Evidence: PMID 20111596, 12529643

124. Behenoyl-CoA synthase, EC 6.2.1.3
   behenate + ATP + CoA => diphosphate + AMP + H+ + docosanoyl-CoA  (cytosol)
   Genes: (acs-20) or (acs-14) or (acs-13) or (acs-3) or (R09E10.4) or (acs-18) or (acs-15) or (acs-16) or (acs-2) or (acs-17) or (F47G6.2)
   Evidence: PMID 20111596, 12529643

125. Behenoyl-CoA synthase, EC 6.2.1.3
   behenate + ATP + CoA => diphosphate + AMP + H+ + docosanoyl-CoA  (mitochondrion)
   Genes: (acs-20) or (R09E10.4) or (acs-18) or (acs-15) or (acs-2)
   Evidence: PMID 20111596, 12529643

126. (S)-3-Hydroxytetradecanoyl-CoA:NAD+ oxidoreductase, EC 1.1.1.35
   (S)-3-hydroxytetradecanoyl-CoA + NAD+ => 3-oxo-myristoyl-CoA + NADH + H+  (mitochondrion)
   Genes: (F54C8.1) or (ech-9) or (B0272.3)

127. (S)-3-Hydroxytetradecanoyl-CoA:NAD+ oxidoreductase, EC 1.1.1.35
   (S)-3-hydroxytetradecanoyl-CoA + NAD+ => 3-oxo-myristoyl-CoA + NADH + H+  (cytosol)
   Genes: (hacd-1) or (F54C8.1) or (ech-9) or (ech-8) or (B0272.3)

128. myristate:CoA ligase, EC 6.2.1.3
   ATP + myristate + CoA => AMP + myristoyl-CoA + diphosphate + H+  (mitochondrion)
   Genes: (acs-2) or (acs-15) or (acs-18) or (R09E10.4)
   Evidence: PMID 12529643

129. carnitine O-myristoyltransferase, EC 2.3.1.21
   myristoyl-CoA + L-carnitine <=> CoA + L-Myristoylcarnitine  (mitochondrion)
   Genes: cpt-1

130. Tetradecanoyl-CoA:(acceptor) 2,3-oxidoreductase, EC 1.3.3.6
   myristoyl-CoA + FAD + H+ => trans-Tetradec-2-enoyl-CoA + FADH2  (mitochondrion)
   Genes: (F08A8.4) or (acox-1)

131. Tetradecanoyl-CoA:(acceptor) 2,3-oxidoreductase, EC 1.3.99.3
   myristoyl-CoA + FAD + H+ => trans-Tetradec-2-enoyl-CoA + FADH2  (mitochondrion)
   Genes: (acdh-7) or (acdh-10) or (acdh-8)

132. myristate:CoA ligase, EC 6.2.1.3
   ATP + myristate + CoA => AMP + myristoyl-CoA + diphosphate + H+  (cytosol)
   Genes: (acs-17) or (F47G6.2) or (acs-2) or (acs-16) or (acs-15) or (acs-18) or (R09E10.4) or (acs-3) or (acs-13) or (acs-14)
   Evidence: PMID 12529643

133. carnitine O-myristoyltransferase, EC 2.3.1.21
   myristoyl-CoA + L-carnitine <=> CoA + L-Myristoylcarnitine  (cytosol)
   Genes: (cpt-2) or (cpt-1)

134. Tetradecanoyl-CoA:(acceptor) 2,3-oxidoreductase, EC 1.3.3.6
   myristoyl-CoA + FAD + H+ => trans-Tetradec-2-enoyl-CoA + FADH2  (cytosol)
   Genes: (F59F4.1) or (F58F9.7) or (F25C8.1) or (F08A8.4) or (F08A8.3) or (F08A8.2) or (acox-1) or (C48B4.1)

135. Tetradecanoyl-CoA:(acceptor) 2,3-oxidoreductase, EC 1.3.99.3
   myristoyl-CoA + FAD + H+ => trans-Tetradec-2-enoyl-CoA + FADH2  (cytosol)
   Genes: (K09H11.1) or (acdh-8)